# Cardiolipin Biosynthesis CL(15:0/i-17:0/24:0/i-24:0) (SMP0223238)

Organism: Homo sapiens
Category: Metabolic

## Reactions among these elements
1. Dihydroxyacetone phosphate + NADH => Glycerol 3-phosphate + NAD; catalyst: Glycerol-3-phosphate dehydrogenase [NAD(+)], cytoplasmic (GPD1)
2. CDP-DG(15:0/15:0) + Glycerol 3-phosphate => PGP(15:0/15:0) + Cytidine monophosphate; catalyst: CDP-diacylglycerol--glycerol-3-phosphate 3-phosphatidyltransferase, mitochondrial

## Proteins
Glycerol-3-phosphate dehydrogenase [NAD(+)], cytoplasmic (GPD1, P21695); 1-Acyl-sn-glycerol-3-phosphate acyltransferase epsilon (AGPAT5, Q9NUQ2); Phosphatidate cytidylyltransferase 2 (CDS2, O95674); CDP-diacylglycerol--glycerol-3-phosphate 3-phosphatidyltransferase, mitochondrial (PGS1, Q32NB8); Phosphatidylglycerophosphatase and protein-tyrosine phosphatase 1 (PTPMT1, Q8WUK0); Cardiolipin synthase (CRLS1, Q9UJA2); Glycerol-3-phosphate acyltransferase

## Genes in the diagram
GPAM

## Metabolites
CDP-DG(15:0/15:0); Coenzyme A; Cytidine monophosphate; Cytidine triphosphate; Dihydroxyacetone phosphate; Glycerol 3-phosphate; Hydrogen Ion; LysoPA(15:0/0:0); NAD; NADH; Oleoyl-CoA; PA(15:0/15:0); PG(16:0/16:0); PGP(15:0/15:0); Phosphate; Pyrophosphate; Tetradecanoyl-CoA ; Water

## Description
Cardiolipin (CL) is an important component of the inner mitochondrial membrane where it constitutes about 20% of the total lipid composition. It is essential for the optimal function of numerous enzymes that are involved in mitochondrial energy metabolism (Wikipedia). Cardiolipin biosynthesis occurs mainly in the mitochondria, but there also exists an alternative synthesis route for CDP-diacylglycerol that takes place in the endoplasmic reticulum. This second route may supplement this pathway. All membrane-localized enzymes are coloured dark green in the image. First, dihydroxyacetone phosphate (or glycerone phosphate) from glycolysis is used by the cytosolic enzyme glycerol-3-phosphate dehydrogenase [NAD(+)] to synthesize sn-glycerol 3-phosphate. Second, the mitochondrial outer membrane enzyme glycerol-3-phosphate acyltransferase esterifies an acyl-group to the sn-1 position of sn-glycerol 3-phosphate to form 1-acyl-sn-glycerol 3-phosphate (lysophosphatidic acid or LPA). Third, the enzyme 1-acyl-sn-glycerol-3-phosphate acyltransferase converts LPA into phosphatidic acid (PA or 1,2-diacyl-sn-glycerol 3-phosphate) by esterifying an acyl-group to the sn-2 position of the glycerol backbone. PA is then transferred to the inner mitochondrial membrane to continue cardiolipin synthesis. Fourth, magnesium-dependent phosphatidate cytidylyltransferase catalyzes the conversion of PA into CDP-diacylglycerol. Fifth, CDP-diacylglycerol--glycerol-3-phosphate 3-phosphatidyltransferase synthesizes phosphatidylglycerophosphate (PGP). Sixth, phosphatidylglycerophosphatase and protein-tyrosine phosphatase dephosphorylates PGP to form phosphatidylglycerol (PG). Last, cardiolipin synthase catalyzes the synthesis of cardiolipin by transferring a phosphatidyl group from a second CDP-diacylglycerol to PG. It requires a divalent metal cation cofactor.

## References
PMID 16678169, PMID 21173190, PMID 22409430, PMID 16460752, PMID 24549054, PMID 7772607, PMID 14702039, PMID 17974005